starting_model (opencobra/cobratoolbox): Steroid Metabolism
Organism: Homo sapiens
58 reactions and 33 genes.

reaction | equation | compartment | EC | gene rule | PMID
5alpha-Dihydrotestosterone sulfotransferase | 3'-Phosphoadenylyl sulfate + 17beta-hydroxy-5alpha-androstan-3-one -> proton + Adenosine 3',5'-bisphosphate + 5alpha-Dihydrotestosterone sulfate | cytosol | - | SULT2A1 | -
11-beta-hydroxysteroid dehydrogenase type 1 | proton + Nicotinamide adenine dinucleotide phosphate - reduced + cortisone <-> Nicotinamide adenine dinucleotide phosphate + cortisol | endoplasmic reticulum | 1.1.1.146 | (HSD11B1) or (HSD11B1) | -
11-beta-hydroxysteroid dehydrogenase type 2 | proton + Nicotinamide adenine dinucleotide - reduced + cortisone <-> Nicotinamide adenine dinucleotide + cortisol | endoplasmic reticulum | 1.1.1.146 | HSD11B2 | -
3 beta-hydroxysteroid dehydrogenase/delta 5-->4-isomerase type I | Nicotinamide adenine dinucleotide + 17alpha-hydroxypregnenolone -> proton + Nicotinamide adenine dinucleotide - reduced + 17alpha-hydroxyprogesterone | cytosol | 5.3.3.1 | HSD3B1 | -
Cytochrome P450 11A1, mitochondrial [Precursor] | proton + Nicotinamide adenine dinucleotide phosphate - reduced + 2 O2 + cholesterol -> 2 H2O + Nicotinamide adenine dinucleotide phosphate + 4-methylpentanal + pregnenolone | mitochondrion | - | CYP11A1 | -
Steroid 11-beta-hydroxylase | 11-deoxycorticosterone + proton + Nicotinamide adenine dinucleotide phosphate - reduced + O2 -> H2O + Nicotinamide adenine dinucleotide phosphate + corticosterone | mitochondrion | - | CYP11B1 | -
Steroid 11-beta-hydroxylase | 11-deoxycortisol + proton + Nicotinamide adenine dinucleotide phosphate - reduced + O2 -> H2O + Nicotinamide adenine dinucleotide phosphate + cortisol | mitochondrion | 1.14.15.4 | CYP11B1 | -
Steroid 11-beta-hydroxylase | 11-deoxycorticosterone + proton + Nicotinamide adenine dinucleotide phosphate - reduced + 2 O2 -> 2 H2O + Nicotinamide adenine dinucleotide phosphate + aldosterone | mitochondrion | - | CYP11B2 | -
Steryl-sulfatase | H2O + 3beta-hydroxyandrost-5-en-17-one 3-sulfate(1-) -> proton + 3beta-hydroxyandrost-5-en-17-one + Sulfate | endoplasmic reticulum | 3.1.6.2 | STS | -
3 beta-hydroxysteroid dehydrogenase/delta 5-->4-isomerase type I | Nicotinamide adenine dinucleotide + 3beta-hydroxyandrost-5-en-17-one -> proton + Nicotinamide adenine dinucleotide - reduced + androst-4-ene-3,17-dione | endoplasmic reticulum | 5.3.3.1 | HSD3B2 | -
17-beta-hydroxysteroid dehydrogenase | proton + Nicotinamide adenine dinucleotide - reduced + androst-4-ene-3,17-dione -> Nicotinamide adenine dinucleotide + testosterone | endoplasmic reticulum | 1.1.1.51 | HSD17B2 | -
Aromatase | 2 O2 + Nicotinamide adenine dinucleotide phosphate - reduced + testosterone -> 2 H2O + Nicotinamide adenine dinucleotide phosphate + Estradiol c + Formate | endoplasmic reticulum | - | (CYP19A1) or (CYP19A1) | -
Cytochrome P450 1B1 | O2 + proton + Nicotinamide adenine dinucleotide phosphate - reduced + Estradiol c -> H2O + Nicotinamide adenine dinucleotide phosphate + 4,17 dihydroxy estradiol | endoplasmic reticulum | - | CYP1B1 | -
UDP-glucuronosyltransferase 1-10 precursor, microsomal | Estradiol c + UDP-D-glucuronate -> 17beta-estradiol 3-glucosiduronic acid + UDP | endoplasmic reticulum | 2.4.1.17 | (UGT1A10) or (UGT1A8) | -
Cytochrome p450 P450 3A43 | O2 + proton + Nicotinamide adenine dinucleotide phosphate - reduced + testosterone -> H2O + Nicotinamide adenine dinucleotide phosphate + w hydroxy testosterone | endoplasmic reticulum | 1.14.14.1 | (CYP3A43) or (CYP3A43) or (CYP3A43) | -
Cytochrome p450 P450 3A7 | O2 + proton + Nicotinamide adenine dinucleotide phosphate - reduced + testosterone -> 6 beta hydroxy testosterone + H2O + Nicotinamide adenine dinucleotide phosphate | endoplasmic reticulum | - | CYP3A7 | -
3-oxo-5-alpha-steroid 4-dehydrogenase | proton + Nicotinamide adenine dinucleotide phosphate - reduced + testosterone -> 17beta-hydroxy-5alpha-androstan-3-one + Nicotinamide adenine dinucleotide phosphate | endoplasmic reticulum | 1.3.1.3 | (SRD5A2) or (SRD5A1) | -
UDP-glucuronosyltransferase 1-10 precursor, microsomal | 17beta-hydroxy-5alpha-androstan-3-one + UDP-D-glucuronate -> 5alpha-Dihydrotestosterone glucuronide + UDP | endoplasmic reticulum | - | UGT2B28 | -
UDP-glucuronosyltransferase 1-10 precursor, microsomal | testosterone + UDP-D-glucuronate -> UDP + testosterone 3-glucosiduronic acid | endoplasmic reticulum | 2.4.1.17 | (UGT1A10) or (UGT2B28) or (UGT1A8) | -
Testicular 17-beta-hydroxysteroid dehydrogenase | proton + Nicotinamide adenine dinucleotide phosphate - reduced + androst-4-ene-3,17-dione -> Nicotinamide adenine dinucleotide phosphate + testosterone | endoplasmic reticulum | 1.1.1.64 | HSD17B3 | -
Aromatase | 2 O2 + Nicotinamide adenine dinucleotide phosphate - reduced + androst-4-ene-3,17-dione -> 2 H2O + Nicotinamide adenine dinucleotide phosphate + Estrone cytosol + Formate | endoplasmic reticulum | - | (CYP19A1) or (CYP19A1) | -
Testicular 17-beta-hydroxysteroid dehydrogenase | proton + Nicotinamide adenine dinucleotide phosphate - reduced + Estrone cytosol -> Nicotinamide adenine dinucleotide phosphate + Estradiol c | endoplasmic reticulum | 1.1.1.51, 1.1.1.62 | HSD17B7 | -
17-beta-hydroxysteroid dehydrogenase | proton + Nicotinamide adenine dinucleotide - reduced + Estrone cytosol -> Nicotinamide adenine dinucleotide + Estradiol c | endoplasmic reticulum | 1.1.1.51, 1.1.1.62 | HSD17B2 | -
UDP-glucuronosyltransferase 1-10 precursor, microsomal | Estrone cytosol + UDP-D-glucuronate -> estrone 3-glucosiduronic acid + UDP | endoplasmic reticulum | 2.4.1.17 | (UGT1A10) or (UGT1A8) | -
3-oxo-5-alpha-steroid 4-dehydrogenase | proton + Nicotinamide adenine dinucleotide phosphate - reduced + androst-4-ene-3,17-dione -> Nicotinamide adenine dinucleotide phosphate + 5alpha-androstane-3,17-dione | endoplasmic reticulum | 1.3.1.22 | (SRD5A1) or (SRD5A2) | -
3 alpha-hydroxysteroid dehydrogenase (type 3) | proton + Nicotinamide adenine dinucleotide - reduced + 5alpha-androstane-3,17-dione <-> androsterone + Nicotinamide adenine dinucleotide | endoplasmic reticulum | 1.1.1.50 | AKR1C4 | -
17-beta-hydroxysteroid dehydrogenase (type 7) | 1.5 O2 + androsterone + proton + Nicotinamide adenine dinucleotide phosphate - reduced -> 2 H2O + Nicotinamide adenine dinucleotide phosphate + 16alpha-hydroxydehydroepiandrosterone | endoplasmic reticulum | - | HSD17B7 | -
3 beta-hydroxysteroid dehydrogenase type 1 | proton + Nicotinamide adenine dinucleotide - reduced + 16alpha-hydroxydehydroepiandrosterone -> H2O + Nicotinamide adenine dinucleotide + 5alpha-androstane-3,17-dione | endoplasmic reticulum | - | HSD3B2 | -
3 alpha-hydroxysteroid dehydrogenase (type 3) | proton + Nicotinamide adenine dinucleotide phosphate - reduced + 5alpha-androstane-3,17-dione <-> androsterone + Nicotinamide adenine dinucleotide phosphate | endoplasmic reticulum | 1.1.1.50 | AKR1C4 | -
UDP-glucuronosyltransferase 1-10 precursor, microsomal | androsterone + UDP-D-glucuronate -> androsterone 3-glucosiduronic acid + UDP | endoplasmic reticulum | 2.4.1.17 | (UGT2B7) or (UGT1A10) or (UGT2B28) or (UGT1A8) or (UGT2B17) | -
3 beta-hydroxysteroid dehydrogenase type 1 | proton + Nicotinamide adenine dinucleotide phosphate - reduced + 16alpha-hydroxydehydroepiandrosterone -> H2O + Nicotinamide adenine dinucleotide phosphate + 5alpha-androstane-3,17-dione | endoplasmic reticulum | - | HSD3B2 | -
Steryl-sulfatase | H2O + estrone 3-sulfate(1-) -> proton + Estrone cytosol + Sulfate | endoplasmic reticulum | 3.1.6.2 | STS | -
Steryl-sulfatase | H2O + cholesterol sulfate -> proton + cholesterol + Sulfate | endoplasmic reticulum | 3.1.6.2 | STS | -
Steryl-sulfatase | H2O + pregnenolone sulfate -> proton + pregnenolone + Sulfate | endoplasmic reticulum | 3.1.6.2 | STS | -
3 beta-hydroxysteroid dehydrogenase/delta 5-->4-isomerase type I | Nicotinamide adenine dinucleotide + pregnenolone -> proton + Nicotinamide adenine dinucleotide - reduced + progesterone | endoplasmic reticulum | 5.3.3.1 | HSD3B2 | -
Cytochrome P450 17A1 | O2 + proton + Nicotinamide adenine dinucleotide phosphate - reduced + progesterone -> H2O + Nicotinamide adenine dinucleotide phosphate + 17alpha-hydroxyprogesterone | endoplasmic reticulum | 1.14.99.9 | CYP17A1 | -
Cytochrome P450 17A1 | 0.5 O2 + proton + Nicotinamide adenine dinucleotide phosphate - reduced + 17alpha-hydroxyprogesterone -> Acetaldehyde + H2O + Nicotinamide adenine dinucleotide phosphate + androst-4-ene-3,17-dione | endoplasmic reticulum | 1.14.99.9 | CYP17A1 | -
Steroid 21-hydroxylase | O2 + proton + Nicotinamide adenine dinucleotide phosphate - reduced + 17alpha-hydroxyprogesterone -> 11-deoxycortisol + H2O + Nicotinamide adenine dinucleotide phosphate | endoplasmic reticulum | 1.14.13 | CYP21A2 | -
Steroid 21-hydroxylase | O2 + proton + Nicotinamide adenine dinucleotide phosphate - reduced + progesterone -> 11-deoxycorticosterone + H2O + Nicotinamide adenine dinucleotide phosphate | endoplasmic reticulum | 1.14.13 | CYP21A2 | -
Cytochrome P450 17A1 | O2 + proton + Nicotinamide adenine dinucleotide phosphate - reduced + pregnenolone -> H2O + Nicotinamide adenine dinucleotide phosphate + 17alpha-hydroxypregnenolone | endoplasmic reticulum | 1.14.99.9 | CYP17A1 | -
3 beta-hydroxysteroid dehydrogenase/delta 5-->4-isomerase type I | Nicotinamide adenine dinucleotide + 17alpha-hydroxypregnenolone -> proton + Nicotinamide adenine dinucleotide - reduced + 17alpha-hydroxyprogesterone | endoplasmic reticulum | 5.3.3.1 | HSD3B2 | -
Cytochrome P450 17A1 | 0.5 O2 + proton + Nicotinamide adenine dinucleotide phosphate - reduced + 17alpha-hydroxypregnenolone -> Acetaldehyde + H2O + Nicotinamide adenine dinucleotide phosphate + 3beta-hydroxyandrost-5-en-17-one | endoplasmic reticulum | 1.14.99.9 | CYP17A1 | -
Testosterone sulfotransferase | 3'-Phosphoadenylyl sulfate + testosterone -> proton + Adenosine 3',5'-bisphosphate + testosterone sulfate | cytosol | - | (SULT2A1) or (SULT2A1) | -
UDP-glucuronosyltransferase 1-10 precursor, microsomal | bilirubin(2-) + 2 proton + UDP-D-glucuronate <-> mono(glucosyluronic acid)bilirubin(2-) + UDP | endoplasmic reticulum | 2.4.1.17 | UGT1A8 | -
UDP-glucuronosyltransferase 1-10 precursor, microsomal | bilirubin(2-) + 2 UDP-D-glucuronate -> bis(beta-glucosyluronate)bilirubin + 2 UDP | endoplasmic reticulum | 2.4.1.95 | (UGT1A10) or (UGT1A8) | -
UDP-glucuronosyltransferase 1-10 precursor, microsomal | UDP-D-glucuronate + 3alpha-hydroxy-5beta-androstan-17-one -> 3alpha-hydroxy-5beta-androstan-17-one 3-glucosiduronic acid + UDP | endoplasmic reticulum | 2.4.1.17 | (UGT1A10) or (UGT1A8) | -
UDP-glucuronosyltransferase 1-10 precursor, microsomal | Estriol c + UDP-D-glucuronate -> 16-Glucuronide-estriol + UDP | endoplasmic reticulum | 2.4.1.17 | (UGT2B4) or (UGT1A10) or (UGT2B28) or (UGT1A8) | -
Aldo-keto reductase family 1, member C1 (chlordecone reductase; 3-alpha hydroxysteroid dehydrogenase, type I; dihydrodiol dehydrogenase 4) | proton + Nicotinamide adenine dinucleotide phosphate - reduced + progesterone -> Nicotinamide adenine dinucleotide phosphate + (20S)-20-hydroxypregn-4-en-3-one | cytosol | 1.1.1.149 | AKR1C1 | -
Steroid sulfotransferase | 3'-Phosphoadenylyl sulfate + cholesterol -> proton + Adenosine 3',5'-bisphosphate + cholesterol sulfate | cytosol | 2.8.2.2 | SULT2B1 | -
Steryl-sulfatase | H2O + cholesterol sulfate -> proton + cholesterol + Sulfate | cytosol | 3.1.6.2 | STS | -
Dehydroepiandrosterone sulfotransferase | 3'-Phosphoadenylyl sulfate + 3beta-hydroxyandrost-5-en-17-one -> proton + Adenosine 3',5'-bisphosphate + 3beta-hydroxyandrost-5-en-17-one 3-sulfate(1-) | cytosol | 2.8.2.15, 2.8.2.2 | (SULT1E1) or (SULT2A1) | -
Steryl-sulfatase | H2O + 3beta-hydroxyandrost-5-en-17-one 3-sulfate(1-) -> proton + 3beta-hydroxyandrost-5-en-17-one + Sulfate | cytosol | 3.1.6.2 | STS | -
Estrogen sulfotransferase | 3'-Phosphoadenylyl sulfate + Estrone cytosol -> proton + Adenosine 3',5'-bisphosphate + estrone 3-sulfate(1-) | cytosol | 2.8.2.4 | (SULT1E1) or (SULT1A1) or (SULT1A1) or (SULT1A1) or (SULT1A1) or (SULT1A1) | -
Steryl-sulfatase | H2O + estrone 3-sulfate(1-) -> proton + Estrone cytosol + Sulfate | cytosol | 3.1.6.2 | STS | -
Testicular 17-beta-hydroxysteroid dehydrogenase | proton + Nicotinamide adenine dinucleotide phosphate - reduced + Estrone cytosol <-> Nicotinamide adenine dinucleotide phosphate + Estradiol c | cytosol | 1.1.1.51, 1.1.1.62 | (HSD17B1) or (HSD17B8) | -
3 beta-hydroxysteroid dehydrogenase/delta 5-->4-isomerase type I | Nicotinamide adenine dinucleotide + pregnenolone -> proton + Nicotinamide adenine dinucleotide - reduced + progesterone | cytosol | 5.3.3.1 | HSD3B1 | -
Steroid sulfotransferase | 3'-Phosphoadenylyl sulfate + pregnenolone -> proton + Adenosine 3',5'-bisphosphate + pregnenolone sulfate | cytosol | 2.8.2.2 | (SULT2A1) or (SULT2B1) | -
Steryl-sulfatase | H2O + pregnenolone sulfate -> proton + Sulfate + pregnenolone | cytosol | 3.1.6.2 | STS | -

Genes: SULT2A1, AKR1C1, SULT2B1, SULT1E1, SULT1A1, HSD11B1, HSD11B2, HSD17B1, HSD17B8, HSD17B2, HSD17B3, HSD17B7, AKR1C4, HSD3B1, HSD3B2, CYP11A1, CYP11B1, CYP11B2, CYP17A1, CYP19A1, CYP1B1, CYP21A2, CYP3A43, CYP3A7, SRD5A1, SRD5A2, STS, UGT1A8, UGT1A10, UGT2B7, UGT2B28, UGT2B17, UGT2B4